# Purine metabolism - Vibrio coralliilyticus OCN014
KEGG pathway vct00230
Organism: Vibrio coralliilyticus OCN014 (Prokaryotes > Bacteria > other Gammaproteobacteria > Vibrio)
The steps and any description are KEGG's general ones. This genome's genes are matched to them by orthology.
Only part of this genome's gene assignments is listed here.
Class: Metabolism > Nucleotide metabolism

## Deoxyribonucleotide biosynthesis, ADP/GDP/CDP/UDP => dATP/dGTP/dCTP/dUTP (module M00053, complete in this genome)
Step 1: ADP => dADP. dADP + Thioredoxin disulfide + H2O <=> Thioredoxin + ADP (R02017, EC 1.17.4.1). Catalysed by ribonucleoside-diphosphate reductase alpha chain: JV59_20890; ribonucleoside-diphosphate reductase beta chain: JV59_30290.
Step 2: dADP <=> dATP. ATP + dADP <=> ADP + dATP (R01137, EC 2.7.4.6). Catalysed by nucleoside-diphosphate kinase: JV59_36410.
Step 3: New starting compound: GDP => dGDP. dGDP + Thioredoxin disulfide + H2O <=> GDP + Thioredoxin (R02019, EC 1.17.4.1). Catalysed by ribonucleoside-diphosphate reductase alpha chain: JV59_20890; ribonucleoside-diphosphate reductase beta chain: JV59_30290.
Step 4: dGDP <=> dGTP. ATP + dGDP <=> ADP + dGTP (R01857, EC 2.7.4.6). Catalysed by nucleoside-diphosphate kinase: JV59_36410.
Step 5: New starting compound: CDP => dCDP. dCDP + Thioredoxin disulfide + H2O <=> Thioredoxin + CDP (R02024, EC 1.17.4.1). Catalysed by ribonucleoside-diphosphate reductase alpha chain: JV59_20890; ribonucleoside-diphosphate reductase beta chain: JV59_30290.
Step 6: dCDP => dCTP. ATP + dCDP <=> ADP + dCTP (R02326, EC 2.7.4.6). Catalysed by nucleoside-diphosphate kinase: JV59_36410.
Step 7: New starting compound: UDP => dUDP. dUDP + Thioredoxin disulfide + H2O <=> Thioredoxin + UDP (R02018, EC 1.17.4.1). Catalysed by ribonucleoside-diphosphate reductase alpha chain: JV59_20890; ribonucleoside-diphosphate reductase beta chain: JV59_30290.
Step 8: dUDP => dUTP. ATP + dUDP <=> ADP + dUTP (R02331, EC 2.7.4.6). Catalysed by nucleoside-diphosphate kinase: JV59_36410.

## Guanine ribonucleotide biosynthesis, IMP => GDP,GTP (module M00050, partly present)
Step 1: IMP => Xanthosine 5'-phosphate. Reaction R01130.
Step 2: Xanthosine 5'-phosphate => GMP. ATP + Xanthosine 5'-phosphate + Ammonia <=> AMP + Diphosphate + GMP (R01230, EC 6.3.5.2). Catalysed by GMP synthase (glutamine-hydrolysing): guaA (JV59_35890). Alternatively: ATP + Xanthosine 5'-phosphate + L-Glutamine + H2O <=> AMP + Diphosphate + GMP + L-Glutamate (R01231, EC 6.3.5.2). Catalysed by GMP synthase (glutamine-hydrolysing): guaA.
Step 3: GMP <=> GDP. Reaction R00332.
Step 4: GDP <=> GTP. ATP + GDP <=> ADP + GTP (R00330, EC 2.7.4.6). Catalysed by nucleoside-diphosphate kinase: JV59_36410.

## Guanine ribonucleotide degradation, GMP => Urate (module M00959, partly present)
Step 1: GMP => Guanosine. GMP + H2O <=> Guanosine + Orthophosphate (R01227, EC 3.1.3.5). Catalysed by 5'-nucleotidase: JV59_19230; 5'/3'-nucleotidase: JV59_01350; 5'-nucleotidase / UDP-sugar diphosphatase: ushA (JV59_27510).
Step 2: Guanosine <=> Guanine. Guanosine + Orthophosphate <=> Guanine + alpha-D-Ribose 1-phosphate (R02147, EC 2.4.2.1). Catalysed by purine-nucleoside phosphorylase: deoD (JV59_24180), deoD (JV59_26725); purine/pyrimidine-nucleoside phosphorylase: JV59_17070.
Step 3: Guanine => Xanthine. Guanine + H2O <=> Xanthine + Ammonia (R01676, EC 3.5.4.3). Catalysed by guanine deaminase: JV59_22575.
Step 4: Xanthine => Urate. Reaction R02103 or R02107.

## Further reactions
- 5'-Phosphoribosylglycinamide => 5'-Phosphoribosyl-N-formylglycinamide. 10-Formyltetrahydrofolate + 5'-Phosphoribosylglycinamide <=> Tetrahydrofolate + 5'-Phosphoribosyl-N-formylglycinamide (R04325, EC 2.1.2.2). Catalysed by phosphoribosylglycinamide formyltransferase 1: purN (JV59_35655).
- Aminoimidazole ribotide => 5-Carboxyamino-1-(5-phospho-D-ribosyl)imidazole. ATP + Aminoimidazole ribotide + HCO3- <=> ADP + Orthophosphate + 5-Carboxyamino-1-(5-phospho-D-ribosyl)imidazole (R07404, EC 6.3.4.18). Catalysed by 5-(carboxyamino)imidazole ribonucleotide synthase: JV59_39050.
- 1-(5'-Phosphoribosyl)-5-amino-4-imidazolecarboxamide => 1-(5'-Phosphoribosyl)-5-formamido-4-imidazolecarboxamide. 10-Formyltetrahydrofolate + 1-(5'-Phosphoribosyl)-5-amino-4-imidazolecarboxamide <=> Tetrahydrofolate + 1-(5'-Phosphoribosyl)-5-formamido-4-imidazolecarboxamide (R04560, EC 2.1.2.3). Catalysed by phosphoribosylaminoimidazolecarboxamide formyltransferase / IMP cyclohydrolase: purH (JV59_38210).
- 1-(5'-Phosphoribosyl)-5-formamido-4-imidazolecarboxamide <=> IMP. IMP + H2O <=> 1-(5'-Phosphoribosyl)-5-formamido-4-imidazolecarboxamide (R01127, EC 3.5.4.10). Catalysed by phosphoribosylaminoimidazolecarboxamide formyltransferase / IMP cyclohydrolase: purH.
- IMP => Inosine. IMP + H2O <=> Inosine + Orthophosphate (R01126, EC 3.1.3.5). Catalysed by 5'-nucleotidase: JV59_19230; 5'/3'-nucleotidase: JV59_01350; 5'-nucleotidase / UDP-sugar diphosphatase: ushA.
- AMP => Adenosine. AMP + H2O <=> Adenosine + Orthophosphate (R00183, EC 3.1.3.5). Catalysed by 5'-nucleotidase: JV59_19230; 5'/3'-nucleotidase: JV59_01350; 5'-nucleotidase / UDP-sugar diphosphatase: ushA.
- Inosine <=> Hypoxanthine. Inosine + Orthophosphate <=> Hypoxanthine + alpha-D-Ribose 1-phosphate (R01863, EC 2.4.2.1). Catalysed by purine-nucleoside phosphorylase: deoD; purine/pyrimidine-nucleoside phosphorylase: JV59_17070.
- ADP <=> ATP. ATP + NDP <=> ADP + Nucleoside triphosphate (R00331, EC 2.7.4.6). Catalysed by nucleoside-diphosphate kinase: JV59_36410.
- 1-(5'-Phosphoribosyl)-5-amino-4-imidazolecarboxamide <=> 5-Amino-4-imidazolecarboxyamide. 1-(5'-Phosphoribosyl)-5-amino-4-imidazolecarboxamide + Diphosphate <=> 5-Amino-4-imidazolecarboxyamide + 5-Phospho-alpha-D-ribose 1-diphosphate (R04378, EC 2.4.2.7). Catalysed by adenine phosphoribosyltransferase: JV59_34835.
- AMP => Adenine. AMP + H2O <=> Adenine + D-Ribose 5-phosphate (R00182, EC 3.2.2.4). Catalysed by pyrimidine/purine-5'-nucleotide nucleosidase: JV59_35390.
- Adenine => Hypoxanthine. Adenine + H2O <=> Hypoxanthine + Ammonia (R01244, EC 3.5.4.2). Catalysed by adenine deaminase: JV59_34375.
- Adenine <=> Deoxyadenosine. Deoxyadenosine + Orthophosphate <=> Adenine + 2-Deoxy-D-ribose 1-phosphate (R02557, EC 2.4.2.1). Catalysed by purine-nucleoside phosphorylase: deoD.
- dAMP <=> Deoxyadenosine. dAMP + H2O <=> Deoxyadenosine + Orthophosphate (R02088, EC 3.1.3.5, 3.1.3.89). Catalysed by 5'-nucleotidase: JV59_19230; 5'/3'-nucleotidase: JV59_01350; 5'-deoxynucleotidase: JV59_34355; 5'-nucleotidase / UDP-sugar diphosphatase: ushA.
- Deoxyinosine <=> Hypoxanthine. Deoxyinosine + Orthophosphate <=> Hypoxanthine + 2-Deoxy-D-ribose 1-phosphate (R02748, EC 2.4.2.1). Catalysed by purine-nucleoside phosphorylase: deoD.
- AMP <=> Adenine. AMP + Diphosphate <=> Adenine + 5-Phospho-alpha-D-ribose 1-diphosphate (R00190, EC 2.4.2.7). Catalysed by adenine phosphoribosyltransferase: JV59_34835.
- Adenosine <=> Adenine. Adenosine + Orthophosphate <=> Adenine + alpha-D-Ribose 1-phosphate (R01561, EC 2.4.2.1). Catalysed by purine-nucleoside phosphorylase: deoD; purine/pyrimidine-nucleoside phosphorylase: JV59_17070.
- Xanthosine 5'-phosphate => Xanthosine. Xanthosine 5'-phosphate + H2O <=> Xanthosine + Orthophosphate (R02719, EC 3.1.3.5). Catalysed by 5'-nucleotidase: JV59_19230; 5'/3'-nucleotidase: JV59_01350; 5'-nucleotidase / UDP-sugar diphosphatase: ushA.
- Xanthosine <=> Xanthine. Xanthosine + Orthophosphate <=> Xanthine + alpha-D-Ribose 1-phosphate (R02297, EC 2.4.2.1). Catalysed by purine-nucleoside phosphorylase: deoD; purine/pyrimidine-nucleoside phosphorylase: JV59_17070.
- Urea => HCO3- + Ammonia. Urea + 2 H2O <=> HCO3- + 2 Ammonia (R13420, EC 3.5.1.5). Catalysed by urease subunit alpha: ureC (JV59_22870); urease subunit beta: ureB (JV59_22875); urease subunit gamma: ureA (JV59_22880).
- Carbamoyl phosphate => HCO3- + Ammonia. ATP + Ammonia + HCO3- <=> ADP + Carbamoyl phosphate + H2O (R00150, EC 2.7.2.2). Catalysed by carbamate kinase: JV59_38100.
- ATP => AMP. ATP + H2O <=> AMP + Diphosphate (R00087, EC 3.6.1.9). Catalysed by nucleoside triphosphate diphosphatase: mazG (JV59_36905).
- ATP => 3',5'-Cyclic AMP. ATP <=> 3',5'-Cyclic AMP + Diphosphate (R00089, EC 4.6.1.1). Catalysed by adenylate cyclase, class 1: cyaA (JV59_39970).
- 3',5'-Cyclic AMP => AMP. 3',5'-Cyclic AMP + H2O <=> AMP (R00191, EC 3.1.4.53). Catalysed by 3',5'-cyclic-AMP phosphodiesterase: JV59_01915, JV59_29295.
- ATP => dATP. ATP + Formate <=> dATP + CO2 + H2O (R11634, EC 1.1.98.6). Catalysed by ribonucleoside-triphosphate reductase (formate): JV59_19530.
- dGMP <=> Deoxyguanosine. dGMP + H2O <=> Deoxyguanosine + Orthophosphate (R01968, EC 3.1.3.5, 3.1.3.89). Catalysed by 5'-nucleotidase: JV59_19230; 5'/3'-nucleotidase: JV59_01350; 5'-deoxynucleotidase: JV59_34355; 5'-nucleotidase / UDP-sugar diphosphatase: ushA.
- dZDP => dZTP. dZDP + ATP <=> dZTP + ADP (R12853, EC 2.7.4.6). Catalysed by nucleoside-diphosphate kinase: JV59_36410.
- Deoxyguanosine <=> Guanine. Deoxyguanosine + Orthophosphate <=> Guanine + 2-Deoxy-D-ribose 1-phosphate (R01969, EC 2.4.2.1). Catalysed by purine-nucleoside phosphorylase: deoD.
- GTP => GMP. GTP + H2O <=> GMP + Diphosphate (R00426, EC 3.6.1.9). Catalysed by nucleoside triphosphate diphosphatase: mazG.
- GTP => Guanosine 3'-diphosphate 5'-triphosphate. ATP + GTP <=> AMP + Guanosine 3'-diphosphate 5'-triphosphate (R00429, EC 2.7.6.5). Catalysed by GTP pyrophosphokinase: relA (JV59_36910).
- Guanosine 3'-diphosphate 5'-triphosphate <=> Guanosine 3',5'-bis(diphosphate). Guanosine 3'-diphosphate 5'-triphosphate + H2O <=> Guanosine 3',5'-bis(diphosphate) + Orthophosphate (R03409, EC 3.6.1.11, 3.6.1.40). Catalysed by exopolyphosphatase / guanosine-5'-triphosphate,3'-diphosphate pyrophosphatase: JV59_36080, JV59_39890.
- GTP => 3',5'-Cyclic GMP. GTP <=> 3',5'-Cyclic GMP + Diphosphate (R00434, EC 4.6.1.1). Catalysed by adenylate cyclase, class 1: cyaA.
- GTP => dGTP. GTP + Formate <=> dGTP + CO2 + H2O (R11633, EC 1.1.98.6). Catalysed by ribonucleoside-triphosphate reductase (formate): JV59_19530.
- ITP => IDP. ITP + H2O <=> IDP + Orthophosphate (R00719, EC 3.6.1.73). Catalysed by inosine/xanthosine triphosphatase: yjjX (JV59_36550).
- IDP <=> ITP. ATP + IDP <=> ADP + ITP (R00722, EC 2.7.4.6). Catalysed by nucleoside-diphosphate kinase: JV59_36410.
- ITP => IMP. ITP + H2O <=> IMP + Diphosphate (R00720, EC 3.6.1.66, 3.6.1.8). Catalysed by nucleoside triphosphate diphosphatase: mazG.
- alpha-D-Ribose 1-phosphate <=> D-Ribose 5-phosphate (R01057, EC 5.4.2.2, 5.4.2.7). Catalysed by phosphoglucomutase: JV59_35535; phosphopentomutase: JV59_02180.
- dIDP <=> dITP. ATP + dIDP <=> ADP + dITP (R03530, EC 2.7.4.6). Catalysed by nucleoside-diphosphate kinase: JV59_36410.
- 2',3'-Cyclic AMP => 3'-AMP. 2',3'-Cyclic AMP + H2O <=> 3'-AMP (R03537, EC 3.1.4.16). Catalysed by 2',3'-cyclic-nucleotide 2'-phosphodiesterase / 3'-nucleotidase: cpdB (JV59_37750).
- 3'-AMP => Adenosine. 3'-AMP + H2O <=> Adenosine + Orthophosphate (R01562, EC 3.1.3.6). Catalysed by 2',3'-cyclic-nucleotide 2'-phosphodiesterase / 3'-nucleotidase: cpdB; 5'/3'-nucleotidase: JV59_01350.
- 2',3'-Cyclic GMP => Guanosine 3'-phosphate. 2',3'-Cyclic GMP + H2O <=> Guanosine 3'-phosphate (R05135, EC 3.1.4.16). Catalysed by 2',3'-cyclic-nucleotide 2'-phosphodiesterase / 3'-nucleotidase: cpdB.
- Guanosine 3'-phosphate => Guanosine. Guanosine 3'-phosphate + H2O <=> Guanosine + Orthophosphate (R02148, EC 3.1.3.6). Catalysed by 2',3'-cyclic-nucleotide 2'-phosphodiesterase / 3'-nucleotidase: cpdB; 5'/3'-nucleotidase: JV59_01350.
- Sulfate => Adenylyl sulfate. ATP + Sulfate <=> Diphosphate + Adenylyl sulfate (R00529, EC 2.7.7.4). Catalysed by sulfate adenylyltransferase subunit 1: JV59_37735; sulfate adenylyltransferase subunit 2: JV59_37740.

## Modules complete in this genome
- Adenine ribonucleotide biosynthesis, IMP => ADP,ATP (M00049)
- Deoxyribonucleotide biosynthesis, ADP/GDP/CDP/UDP => dATP/dGTP/dCTP/dUTP (M00053)
